Results_151012_glucose_0.25_iMM904_NADcorrected_1127_FTHFLm_g_m_n_c (tlawrence3/Tasmanian-Devil): Transport, Peroxisomal
Organism: Saccharomyces cerevisiae S288C
5 reactions.
The model file names no subsystems; reactions are grouped by the subsystem or pathway that their identifiers have in BiGG, VMH, KEGG or MetaCyc, so a group may be only a fragment of its pathway.

1. Cystathione peroxisomal transport
   L_Cystathionine [cytosol] ⇌ L_Cystathionine [peroxisome]

2. Homocysteine peroxisomal transport via proton symport
   L_Homocysteine [cytosol] ⇌ L_Homocysteine [peroxisome]

3. Malateoxaloacetate shuttle
   L_Malate [peroxisome] + Oxaloacetate [cytosol] ⇌ L_Malate [cytosol] + Oxaloacetate [peroxisome]

4. Oxidized thioredoxin peroxisomal transport via diffusion
   Oxidized_thioredoxin [cytosol] ⇌ Oxidized_thioredoxin [peroxisome]

5. Reduced thioredoxin peroxisomal transport via diffusion
   Reduced_thioredoxin [cytosol] ⇌ Reduced_thioredoxin [peroxisome]